Cardiolipin Biosynthesis CL(20:2(11Z,14Z)/20:5(5Z,8Z,11Z,14Z,17Z)/16:0/18:4(6Z,9Z,12Z,15Z)) (PW343177)

Organism: Mus musculus
Category: Metabolic
Propagated by homology from PW253307

Summary:
Cardiolipin (CL) is an important component of the inner mitochondrial membrane where it constitutes about 20% of the total lipid composition. It is essential for the optimal function of numerous enzymes that are involved in mitochondrial energy metabolism (Wikipedia). Cardiolipin biosynthesis occurs mainly in the mitochondria, but there also exists an alternative synthesis route for CDP-diacylglycerol that takes place in the endoplasmic reticulum. This second route may supplement this pathway. All membrane-localized enzymes are coloured dark green in the image. First, dihydroxyacetone phosphate (or glycerone phosphate) from glycolysis is used by the cytosolic enzyme glycerol-3-phosphate dehydrogenase [NAD(+)] to synthesize sn-glycerol 3-phosphate. Second, the mitochondrial outer membrane enzyme glycerol-3-phosphate acyltransferase esterifies an acyl-group to the sn-1 position of sn-glycerol 3-phosphate to form 1-acyl-sn-glycerol 3-phosphate (lysophosphatidic acid or LPA). Third, the enzyme 1-acyl-sn-glycerol-3-phosphate acyltransferase converts LPA into phosphatidic acid (PA or 1,2-diacyl-sn-glycerol 3-phosphate) by esterifying an acyl-group to the sn-2 position of the glycerol backbone. PA is then transferred to the inner mitochondrial membrane to continue cardiolipin synthesis. Fourth, magnesium-dependent phosphatidate cytidylyltransferase catalyzes the conversion of PA into CDP-diacylglycerol. Fifth, CDP-diacylglycerol--glycerol-3-phosphate 3-phosphatidyltransferase synthesizes phosphatidylglycerophosphate (PGP). Sixth, phosphatidylglycerophosphatase and protein-tyrosine phosphatase dephosphorylates PGP to form phosphatidylglycerol (PG). Last, cardiolipin synthase catalyzes the synthesis of cardiolipin by transferring a phosphatidyl group from a second CDP-diacylglycerol to PG. It requires a divalent metal cation cofactor.

Reactions among these elements:
1. Dihydroxyacetone phosphate + NADH => Glycerol 3-phosphate + NAD; catalyst: Glycerol-3-phosphate dehydrogenase [NAD(+)], cytoplasmic (Gpd1)
2. Eicosadienoyl-CoA + Glycerol 3-phosphate => Coenzyme A + LysoPA(20:2(11Z,14Z)/0:0); catalyst: Glycerol-3-phosphate acyltransferase (Gpam)
3. LysoPA(20:2(11Z,14Z)/0:0) + Eicosapentaenoyl-CoA => Coenzyme A + PA(20:2(11Z,14Z)/20:5(5Z,8Z,11Z,14Z,17Z)); catalyst: 1-Acyl-sn-glycerol-3-phosphate acyltransferase epsilon

Proteins:
Glycerol-3-phosphate dehydrogenase [NAD(+)], cytoplasmic (Gpd1, P13707); Glycerol-3-phosphate dehydrogenase [NAD(+)], cytoplasmic (Gpd1, Q5DTS5); 1-Acyl-sn-glycerol-3-phosphate acyltransferase epsilon (Agpat5, Q9D1E8); 1-acyl-sn-glycerol-3-phosphate acyltransferase epsilon (Agpat5, Q8CGN6); Phosphatidate cytidylyltransferase 2 (Cds2, Q99L43); Phosphatidate cytidylyltransferase 2 (Cds2, Q6NSU1); CDP-diacylglycerol--glycerol-3-phosphate 3-phosphatidyltransferase, mitochondrial (Pgs1, Q8BHF7); CDP-diacylglycerol--glycerol-3-phosphate 3-phosphatidyltransferase, mitochondrial (Pgs1, Q8R4R7); Phosphatidylglycerophosphatase and protein-tyrosine phosphatase 1 (Ptpmt1, Q66GT5); Phosphatidylglycerophosphatase and protein-tyrosine phosphatase 1 (Ptpmt1, Q9D622); Glycerol-3-phosphate acyltransferase; Cardiolipin synthase

Genes in the diagram:
Gpam, Crls1

Metabolites:
Coenzyme A; Cytidine monophosphate; Cytidine triphosphate; Dihydroxyacetone phosphate; Eicosadienoyl-CoA; Eicosapentaenoyl-CoA; Glycerol 3-phosphate; Hydrogen Ion; LysoPA(20:2(11Z,14Z)/0:0); NAD; NADH; PA(20:2(11Z,14Z)/20:5(5Z,8Z,11Z,14Z,17Z)); PG(16:0/16:0); Phosphate; Pyrophosphate; Water